A KEGG organism pathway
Organism: Corynebacterium geronticis (Prokaryotes > Bacteria > Actinomycetota > Corynebacterium) (part 1 of 6)
Genes are placed on KEGG's reference pathway by orthology. The organism may not use every step.

[Reaction sequence 1]
1) Acetyl-[acyl-carrier protein] + Malonyl-[acyl-carrier protein] <=> Acetoacetyl-[acp]. Acetyl-[acyl-carrier protein] + Malonyl-[acyl-carrier protein] <=> Acetoacetyl-[acp] + CO2 + Acyl-carrier protein (R04355, EC 2.3.1.-). Catalysed by fatty acid synthase, bacteria type: kasB (CGERO_08470).
2) Acetoacetyl-[acp] <=> (3R)-3-Hydroxybutanoyl-[acyl-carrier protein]. (3R)-3-Hydroxybutanoyl-[acyl-carrier protein] + NADP+ <=> Acetoacetyl-[acp] + NADPH + H+ (R04533, EC 1.1.1.100, 2.3.1.-). Catalysed by 3-oxoacyl-[acyl-carrier protein] reductase: fabG2 (CGERO_01900), fabG3 (CGERO_02135); fatty acid synthase, bacteria type: kasB.
3) (3R)-3-Hydroxybutanoyl-[acyl-carrier protein] <=> But-2-enoyl-[acyl-carrier protein]. (3R)-3-Hydroxybutanoyl-[acyl-carrier protein] <=> But-2-enoyl-[acyl-carrier protein] + H2O (R04428, EC 2.3.1.-). Catalysed by fatty acid synthase, bacteria type: kasB.
4) But-2-enoyl-[acyl-carrier protein] <=> Butyryl-[acp]. Butyryl-[acp] + NAD+ <=> But-2-enoyl-[acyl-carrier protein] + NADH + H+ (R04429, EC 2.3.1.-). Catalysed by fatty acid synthase, bacteria type: kasB.
5) Butyryl-[acp] + Malonyl-[acyl-carrier protein] <=> 3-Oxohexanoyl-[acp]. Butyryl-[acp] + Malonyl-[acyl-carrier protein] <=> 3-Oxohexanoyl-[acp] + CO2 + Acyl-carrier protein (R04952, EC 2.3.1.-). Catalysed by fatty acid synthase, bacteria type: kasB.
6) 3-Oxohexanoyl-[acp] <=> (3R)-3-Hydroxyhexanoyl-[acyl-carrier protein]. (3R)-3-Hydroxyhexanoyl-[acyl-carrier protein] + NADP+ <=> 3-Oxohexanoyl-[acp] + NADPH + H+ (R04953, EC 1.1.1.100, 2.3.1.-). Catalysed by 3-oxoacyl-[acyl-carrier protein] reductase: fabG2, fabG3; fatty acid synthase, bacteria type: kasB.
7) (3R)-3-Hydroxyhexanoyl-[acyl-carrier protein] <=> trans-Hex-2-enoyl-[acp]. (3R)-3-Hydroxyhexanoyl-[acyl-carrier protein] <=> trans-Hex-2-enoyl-[acp] + H2O (R04954, EC 2.3.1.-). Catalysed by fatty acid synthase, bacteria type: kasB.
8) trans-Hex-2-enoyl-[acp] <=> Hexanoyl-[acp]. Hexanoyl-[acp] + NAD+ <=> trans-Hex-2-enoyl-[acp] + NADH + H+ (R04955, EC 2.3.1.-). Catalysed by fatty acid synthase, bacteria type: kasB.
9) Hexanoyl-[acp] + Malonyl-[acyl-carrier protein] <=> 3-Oxooctanoyl-[acp]. Hexanoyl-[acp] + Malonyl-[acyl-carrier protein] <=> 3-Oxooctanoyl-[acp] + CO2 + Acyl-carrier protein (R04957, EC 2.3.1.-). Catalysed by fatty acid synthase, bacteria type: kasB.
10) 3-Oxooctanoyl-[acp] <=> (3R)-3-Hydroxyoctanoyl-[acyl-carrier protein]. (3R)-3-Hydroxyoctanoyl-[acyl-carrier protein] + NADP+ <=> 3-Oxooctanoyl-[acp] + NADPH + H+ (R04536, EC 1.1.1.100, 2.3.1.-). Catalysed by 3-oxoacyl-[acyl-carrier protein] reductase: fabG2, fabG3; fatty acid synthase, bacteria type: kasB.
11) (3R)-3-Hydroxyoctanoyl-[acyl-carrier protein] <=> trans-Oct-2-enoyl-[acp]. (3R)-3-Hydroxyoctanoyl-[acyl-carrier protein] <=> trans-Oct-2-enoyl-[acp] + H2O (R04537, EC 2.3.1.-). Catalysed by fatty acid synthase, bacteria type: kasB.
12) trans-Oct-2-enoyl-[acp] <=> Octanoyl-[acp]. Octanoyl-[acp] + NAD+ <=> trans-Oct-2-enoyl-[acp] + NADH + H+ (R04958, EC 2.3.1.-). Catalysed by fatty acid synthase, bacteria type: kasB.
13) Octanoyl-[acp] + Malonyl-[acyl-carrier protein] <=> 3-Oxodecanoyl-[acp]. Octanoyl-[acp] + Malonyl-[acyl-carrier protein] <=> 3-Oxodecanoyl-[acp] + CO2 + Acyl-carrier protein (R04960, EC 2.3.1.-). Catalysed by fatty acid synthase, bacteria type: kasB.
14) 3-Oxodecanoyl-[acp] <=> (3R)-3-Hydroxydecanoyl-[acyl-carrier protein]. (3R)-3-Hydroxydecanoyl-[acyl-carrier protein] + NADP+ <=> 3-Oxodecanoyl-[acp] + NADPH (R04534, EC 1.1.1.100, 2.3.1.-). Catalysed by 3-oxoacyl-[acyl-carrier protein] reductase: fabG2, fabG3; fatty acid synthase, bacteria type: kasB.
15) (3R)-3-Hydroxydecanoyl-[acyl-carrier protein] <=> trans-Dec-2-enoyl-[acp]. (3R)-3-Hydroxydecanoyl-[acyl-carrier protein] <=> trans-Dec-2-enoyl-[acp] + H2O (R04535, EC 2.3.1.-). Catalysed by fatty acid synthase, bacteria type: kasB.
16) trans-Dec-2-enoyl-[acp] <=> Decanoyl-[acp]. Decanoyl-[acp] + NAD+ <=> trans-Dec-2-enoyl-[acp] + NADH + H+ (R04961, EC 2.3.1.-). Catalysed by fatty acid synthase, bacteria type: kasB.
17) Decanoyl-[acp] + Malonyl-[acyl-carrier protein] <=> 3-Oxododecanoyl-[acp]. Decanoyl-[acp] + Malonyl-[acyl-carrier protein] <=> 3-Oxododecanoyl-[acp] + CO2 + Acyl-carrier protein (R04963, EC 2.3.1.-). Catalysed by fatty acid synthase, bacteria type: kasB.
18) 3-Oxododecanoyl-[acp] <=> (3R)-3-Hydroxydodecanoyl-[acyl-carrier protein]. (3R)-3-Hydroxydodecanoyl-[acyl-carrier protein] + NADP+ <=> 3-Oxododecanoyl-[acp] + NADPH + H+ (R04964, EC 1.1.1.100, 2.3.1.-). Catalysed by 3-oxoacyl-[acyl-carrier protein] reductase: fabG2, fabG3; fatty acid synthase, bacteria type: kasB.
19) (3R)-3-Hydroxydodecanoyl-[acyl-carrier protein] <=> trans-Dodec-2-enoyl-[acp]. (3R)-3-Hydroxydodecanoyl-[acyl-carrier protein] <=> trans-Dodec-2-enoyl-[acp] + H2O (R04965, EC 2.3.1.-). Catalysed by fatty acid synthase, bacteria type: kasB.
20) trans-Dodec-2-enoyl-[acp] <=> Dodecanoyl-[acyl-carrier protein]. Dodecanoyl-[acyl-carrier protein] + NAD+ <=> trans-Dodec-2-enoyl-[acp] + NADH + H+ (R04724, EC 2.3.1.-). Catalysed by fatty acid synthase, bacteria type: kasB.
21) Dodecanoyl-[acyl-carrier protein] + Malonyl-[acyl-carrier protein] <=> 3-Oxotetradecanoyl-[acp]. Dodecanoyl-[acyl-carrier protein] + Malonyl-[acyl-carrier protein] <=> 3-Oxotetradecanoyl-[acp] + CO2 + Acyl-carrier protein (R04726, EC 2.3.1.-). Catalysed by fatty acid synthase, bacteria type: kasB.
22) 3-Oxotetradecanoyl-[acp] <=> (3R)-3-Hydroxytetradecanoyl-[acyl-carrier protein]. (3R)-3-Hydroxytetradecanoyl-[acyl-carrier protein] + NADP+ <=> 3-Oxotetradecanoyl-[acp] + NADPH + H+ (R04566, EC 1.1.1.100, 2.3.1.-). Catalysed by 3-oxoacyl-[acyl-carrier protein] reductase: fabG2, fabG3; fatty acid synthase, bacteria type: kasB.
23) (3R)-3-Hydroxytetradecanoyl-[acyl-carrier protein] <=> trans-Tetradec-2-enoyl-[acp]. (3R)-3-Hydroxytetradecanoyl-[acyl-carrier protein] <=> trans-Tetradec-2-enoyl-[acp] + H2O (R04568, EC 2.3.1.-). Catalysed by fatty acid synthase, bacteria type: kasB.
24) trans-Tetradec-2-enoyl-[acp] <=> Tetradecanoyl-[acp]. Tetradecanoyl-[acp] + NAD+ <=> trans-Tetradec-2-enoyl-[acp] + NADH + H+ (R04966, EC 2.3.1.-). Catalysed by fatty acid synthase, bacteria type: kasB.
25) Tetradecanoyl-[acp] + Malonyl-[acyl-carrier protein] <=> 3-Oxohexadecanoyl-[acp]. Tetradecanoyl-[acp] + Malonyl-[acyl-carrier protein] <=> 3-Oxohexadecanoyl-[acp] + CO2 + Acyl-carrier protein (R04968, EC 2.3.1.-). Catalysed by fatty acid synthase, bacteria type: kasB.
26) 3-Oxohexadecanoyl-[acp] <=> (3R)-3-Hydroxypalmitoyl-[acyl-carrier protein]. (3R)-3-Hydroxypalmitoyl-[acyl-carrier protein] + NADP+ <=> 3-Oxohexadecanoyl-[acp] + NADPH + H+ (R04543, EC 1.1.1.100, 2.3.1.-). Catalysed by 3-oxoacyl-[acyl-carrier protein] reductase: fabG2, fabG3; fatty acid synthase, bacteria type: kasB.
27) (3R)-3-Hydroxypalmitoyl-[acyl-carrier protein] <=> trans-Hexadec-2-enoyl-[acp]. (3R)-3-Hydroxypalmitoyl-[acyl-carrier protein] <=> trans-Hexadec-2-enoyl-[acp] + H2O (R04544, EC 2.3.1.-). Catalysed by fatty acid synthase, bacteria type: kasB.
28) trans-Hexadec-2-enoyl-[acp] <=> Hexadecanoyl-[acp]. Hexadecanoyl-[acp] + NAD+ <=> trans-Hexadec-2-enoyl-[acp] + NADH + H+ (R04969, EC 2.3.1.-). Catalysed by fatty acid synthase, bacteria type: kasB.

[Reaction sequence 2]
1) Acetyl-CoA + Oxaloacetate <=> Citrate. Citrate + CoA <=> Acetyl-CoA + H2O + Oxaloacetate (R00351, EC 2.3.3.1). Catalysed by citrate synthase: gltA1 (CGERO_03270).
2) Citrate <=> Isocitrate. Citrate <=> cis-Aconitate + H2O (R01325, EC 4.2.1.3). Catalysed by aconitate hydratase: acn (CGERO_05735). Then: Isocitrate <=> cis-Aconitate + H2O (R01900, EC 4.2.1.3). Catalysed by aconitate hydratase: acn. Alternatively: Citrate <=> Isocitrate (R01324, EC 4.2.1.3). Catalysed by aconitate hydratase: acn.
3) Isocitrate <=> 2-Oxoglutarate. Isocitrate + NADP+ <=> Oxalosuccinate + NADPH + H+ (R01899, EC 1.1.1.42). Catalysed by isocitrate dehydrogenase: icd (CGERO_02425). Then: Oxalosuccinate <=> 2-Oxoglutarate + CO2 (R00268, EC 1.1.1.42). Catalysed by isocitrate dehydrogenase: icd. Alternatively: Isocitrate + NADP+ <=> 2-Oxoglutarate + CO2 + NADPH + H+ (R00267, EC 1.1.1.42). Catalysed by isocitrate dehydrogenase: icd.
4) 2-Oxoglutarate + Enzyme N6-(lipoyl)lysine => [Dihydrolipoyllysine-residue succinyltransferase] S-succinyldihydrolipoyllysine. 2-Oxoglutarate + Thiamin diphosphate <=> 3-Carboxy-1-hydroxypropyl-ThPP + CO2 (R00621, EC 1.2.4.2). Catalysed by multifunctional 2-oxoglutarate metabolism enzyme: odhA (CGERO_04305). Then: 3-Carboxy-1-hydroxypropyl-ThPP + Enzyme N6-(lipoyl)lysine <=> [Dihydrolipoyllysine-residue succinyltransferase] S-succinyldihydrolipoyllysine + Thiamin diphosphate (R03316, EC 1.2.4.2). Catalysed by multifunctional 2-oxoglutarate metabolism enzyme: odhA. Alternatively: 2-Oxoglutarate + Enzyme N6-(lipoyl)lysine <=> [Dihydrolipoyllysine-residue succinyltransferase] S-succinyldihydrolipoyllysine + CO2 (R01700, EC 1.2.4.2). Catalysed by multifunctional 2-oxoglutarate metabolism enzyme: odhA.
5) [Dihydrolipoyllysine-residue succinyltransferase] S-succinyldihydrolipoyllysine => Succinyl-CoA + Enzyme N6-(dihydrolipoyl)lysine. Succinyl-CoA + Enzyme N6-(dihydrolipoyl)lysine <=> CoA + [Dihydrolipoyllysine-residue succinyltransferase] S-succinyldihydrolipoyllysine (R02570, EC 2.3.1.61). Catalysed by multifunctional 2-oxoglutarate metabolism enzyme: odhA.
6) Enzyme N6-(dihydrolipoyl)lysine <=> Enzyme N6-(lipoyl)lysine. Enzyme N6-(dihydrolipoyl)lysine + NAD+ <=> Enzyme N6-(lipoyl)lysine + NADH + H+ (R07618, EC 1.8.1.4). Catalysed by dihydrolipoyl dehydrogenase: lpd (CGERO_09860).
7) Succinyl-CoA <=> Succinate. Succinyl-CoA + Acetate <=> Acetyl-CoA + Succinate (R10343, EC 2.8.3.18). Catalysed by succinyl-CoA:acetate CoA-transferase: cat1 (CGERO_02115).
8) Succinate <=> Fumarate. Quinone + Succinate <=> Hydroquinone + Fumarate (R02164, EC 1.3.5.1). Catalysed by succinate dehydrogenase flavoprotein subunit: frdA (CGERO_09840); succinate dehydrogenase iron-sulfur subunit: frdB (CGERO_09835); succinate dehydrogenase cytochrome b subunit: CGERO_09845.
9) Fumarate <=> (S)-Malate. (S)-Malate <=> Fumarate + H2O (R01082, EC 4.2.1.2). Catalysed by fumarate hydratase, class II: fumC (CGERO_04005).
10) (S)-Malate <=> Oxaloacetate. (S)-Malate + NAD+ <=> Oxaloacetate + NADH + H+ (R00342, EC 1.1.1.37). Catalysed by malate dehydrogenase: mdh (CGERO_08275). Alternatively: (S)-Malate + Quinone <=> Oxaloacetate + Hydroquinone (R00361, EC 1.1.5.4). Catalysed by malate dehydrogenase (quinone): mqo (CGERO_06825).

[Reaction sequence 3 (genes listed for only part of it)]
1) GTP <=> Formamidopyrimidine nucleoside triphosphate. GTP + H2O <=> Formamidopyrimidine nucleoside triphosphate (R00428, EC 3.5.4.16). Catalysed by GTP cyclohydrolase IA: folE (CGERO_01600).
2) Formamidopyrimidine nucleoside triphosphate <=> 2,5-Diaminopyrimidine nucleoside triphosphate. Formamidopyrimidine nucleoside triphosphate + H2O <=> 2,5-Diaminopyrimidine nucleoside triphosphate + Formate (R05046, EC 3.5.4.16). Catalysed by GTP cyclohydrolase IA: folE.
3) 2,5-Diaminopyrimidine nucleoside triphosphate <=> 2,5-Diamino-6-(5'-triphosphoryl-3',4'-trihydroxy-2'-oxopentyl)-amino-4-oxopyrimidine (R05048, EC 3.5.4.16). Catalysed by GTP cyclohydrolase IA: folE.
4) 2,5-Diamino-6-(5'-triphosphoryl-3',4'-trihydroxy-2'-oxopentyl)-amino-4-oxopyrimidine <=> 7,8-Dihydroneopterin 3'-triphosphate. 7,8-Dihydroneopterin 3'-triphosphate + H2O <=> 2,5-Diamino-6-(5'-triphosphoryl-3',4'-trihydroxy-2'-oxopentyl)-amino-4-oxopyrimidine (R04639, EC 3.5.4.16). Catalysed by GTP cyclohydrolase IA: folE.
5) 7,8-Dihydroneopterin 3'-triphosphate <=> Dihydroneopterin phosphate. Reaction R04638. No gene is listed for this step.
6) Dihydroneopterin phosphate <=> 7,8-Dihydroneopterin. Reaction R04621. No gene is listed for this step.
- Alternative to steps 5-6: 7,8-Dihydroneopterin 3'-triphosphate <=> 7,8-Dihydroneopterin. 7,8-Dihydroneopterin 3'-triphosphate + 3 H2O <=> 7,8-Dihydroneopterin + 3 Orthophosphate (R04620, EC 3.1.3.1). Catalysed by alkaline phosphatase D: pld (CGERO_01360).
7) 7,8-Dihydroneopterin <=> 6-(Hydroxymethyl)-7,8-dihydropterin. 7,8-Dihydroneopterin <=> Glycolaldehyde + 6-(Hydroxymethyl)-7,8-dihydropterin (R03504, EC 4.1.2.25). Catalysed by 7,8-dihydroneopterin aldolase/epimerase/oxygenase: folB (CGERO_01610).
8) 6-(Hydroxymethyl)-7,8-dihydropterin <=> 6-Hydroxymethyl-7,8-dihydropterin diphosphate. ATP + 6-(Hydroxymethyl)-7,8-dihydropterin <=> AMP + 6-Hydroxymethyl-7,8-dihydropterin diphosphate (R03503, EC 2.7.6.3). Catalysed by 2-amino-4-hydroxy-6-hydroxymethyldihydropteridine diphosphokinase: folK (CGERO_01615).
9) From the product of step 7: 6-(Hydroxymethyl)-7,8-dihydropterin <=> Dihydropteroate. 6-(Hydroxymethyl)-7,8-dihydropterin + 4-Aminobenzoate <=> Dihydropteroate + H2O (R03066, EC 2.5.1.15). Catalysed by dihydropteroate synthase: folP1 (CGERO_01605).
10) From the product of step 8: 6-Hydroxymethyl-7,8-dihydropterin diphosphate <=> Dihydropteroate. 6-Hydroxymethyl-7,8-dihydropterin diphosphate + 4-Aminobenzoate <=> Diphosphate + Dihydropteroate (R03067, EC 2.5.1.15). Catalysed by dihydropteroate synthase: folP1.
11) Dihydropteroate <=> Dihydrofolate. ATP + Dihydropteroate + L-Glutamate <=> ADP + Orthophosphate + Dihydrofolate (R02237, EC 6.3.2.12, 6.3.2.17). Catalysed by dihydrofolate synthase / folylpolyglutamate synthase: fgs (CGERO_08265).
12) Dihydrofolate <=> Tetrahydrofolate. Tetrahydrofolate + NAD+ <=> Dihydrofolate + NADH + H+ (R00936, EC 1.5.1.3). Catalysed by dihydrofolate reductase: folA (CGERO_03355). Alternatively: Tetrahydrofolate + NADP+ <=> Dihydrofolate + NADPH + H+ (R00939, EC 1.5.1.3). Catalysed by dihydrofolate reductase: folA.

[Reaction sequence 4]
1) 5-Phospho-alpha-D-ribose 1-diphosphate + L-Glutamine <=> 5-Phosphoribosylamine. 5-Phosphoribosylamine + Diphosphate + L-Glutamate <=> L-Glutamine + 5-Phospho-alpha-D-ribose 1-diphosphate + H2O (R01072, EC 2.4.2.14). Catalysed by amidophosphoribosyltransferase: purF (CGERO_02020).
2) 5-Phosphoribosylamine <=> 5'-Phosphoribosylglycinamide. ATP + 5-Phosphoribosylamine + Glycine <=> ADP + Orthophosphate + 5'-Phosphoribosylglycinamide (R04144, EC 6.3.4.13). Catalysed by phosphoribosylamine---glycine ligase: purD (CGERO_01875).
3) 5'-Phosphoribosylglycinamide <=> 5'-Phosphoribosyl-N-formylglycinamide. 10-Formyltetrahydrofolate + 5'-Phosphoribosylglycinamide <=> Tetrahydrofolate + 5'-Phosphoribosyl-N-formylglycinamide (R04325, EC 2.1.2.2). Catalysed by phosphoribosylglycinamide formyltransferase 1: purN (CGERO_03465). Alternatively: Formate + ATP + 5'-Phosphoribosylglycinamide <=> ADP + Orthophosphate + 5'-Phosphoribosyl-N-formylglycinamide (R06974, EC 6.3.1.21). Catalysed by phosphoribosylglycinamide formyltransferase 2: purT (CGERO_01430).
4) 5'-Phosphoribosyl-N-formylglycinamide <=> 2-(Formamido)-N1-(5'-phosphoribosyl)acetamidine. ATP + 5'-Phosphoribosyl-N-formylglycinamide + L-Glutamine + H2O <=> ADP + Orthophosphate + 2-(Formamido)-N1-(5'-phosphoribosyl)acetamidine + L-Glutamate (R04463, EC 6.3.5.3). Catalysed by phosphoribosylformylglycinamidine synthase subunit PurS: CGERO_01965; phosphoribosylformylglycinamidine synthase subunit PurQ / glutaminase: purQ (CGERO_01970); phosphoribosylformylglycinamidine synthase subunit PurL: purL (CGERO_01975).
5) 2-(Formamido)-N1-(5'-phosphoribosyl)acetamidine <=> Aminoimidazole ribotide. ATP + 2-(Formamido)-N1-(5'-phosphoribosyl)acetamidine <=> ADP + Orthophosphate + Aminoimidazole ribotide (R04208, EC 6.3.3.1). Catalysed by phosphoribosylformylglycinamidine cyclo-ligase: purM (CGERO_02025).
6) Aminoimidazole ribotide <=> 5-Carboxyamino-1-(5-phospho-D-ribosyl)imidazole. ATP + Aminoimidazole ribotide + HCO3- <=> ADP + Orthophosphate + 5-Carboxyamino-1-(5-phospho-D-ribosyl)imidazole (R07404, EC 6.3.4.18). Catalysed by 5-(carboxyamino)imidazole ribonucleotide synthase: purK (CGERO_02625).
7) 5-Carboxyamino-1-(5-phospho-D-ribosyl)imidazole <=> 1-(5-Phospho-D-ribosyl)-5-amino-4-imidazolecarboxylate (R07405, EC 5.4.99.18). Catalysed by 5-(carboxyamino)imidazole ribonucleotide mutase: purE (CGERO_02630).
8) 1-(5-Phospho-D-ribosyl)-5-amino-4-imidazolecarboxylate <=> 1-(5'-Phosphoribosyl)-5-amino-4-(N-succinocarboxamide)-imidazole. ATP + 1-(5-Phospho-D-ribosyl)-5-amino-4-imidazolecarboxylate + L-Aspartate <=> ADP + Orthophosphate + 1-(5'-Phosphoribosyl)-5-amino-4-(N-succinocarboxamide)-imidazole (R04591, EC 6.3.2.6). Catalysed by phosphoribosylaminoimidazole-succinocarboxamide synthase: purC (CGERO_01930).
9) 1-(5'-Phosphoribosyl)-5-amino-4-(N-succinocarboxamide)-imidazole <=> 1-(5'-Phosphoribosyl)-5-amino-4-imidazolecarboxamide. 1-(5'-Phosphoribosyl)-5-amino-4-(N-succinocarboxamide)-imidazole <=> Fumarate + 1-(5'-Phosphoribosyl)-5-amino-4-imidazolecarboxamide (R04559, EC 4.3.2.2). Catalysed by adenylosuccinate lyase: purB (CGERO_01925).
10) 1-(5'-Phosphoribosyl)-5-amino-4-imidazolecarboxamide <=> 1-(5'-Phosphoribosyl)-5-formamido-4-imidazolecarboxamide. 10-Formyltetrahydrofolate + 1-(5'-Phosphoribosyl)-5-amino-4-imidazolecarboxamide <=> Tetrahydrofolate + 1-(5'-Phosphoribosyl)-5-formamido-4-imidazolecarboxamide (R04560, EC 2.1.2.3). Catalysed by phosphoribosylaminoimidazolecarboxamide formyltransferase / IMP cyclohydrolase: purH (CGERO_03470).
11) 1-(5'-Phosphoribosyl)-5-formamido-4-imidazolecarboxamide <=> IMP. IMP + H2O <=> 1-(5'-Phosphoribosyl)-5-formamido-4-imidazolecarboxamide (R01127, EC 3.5.4.10). Catalysed by phosphoribosylaminoimidazolecarboxamide formyltransferase / IMP cyclohydrolase: purH.

[Reaction sequence 5]
1) beta-D-Glucose 6-phosphate <=> D-Glucono-1,5-lactone 6-phosphate. beta-D-Glucose 6-phosphate + NADP+ <=> D-Glucono-1,5-lactone 6-phosphate + NADPH + H+ (R02736, EC 1.1.1.363, 1.1.1.49). Catalysed by glucose-6-phosphate 1-dehydrogenase: zwf (CGERO_05870). Alternatively: beta-D-Glucose 6-phosphate + NAD+ <=> D-Glucono-1,5-lactone 6-phosphate + NADH + H+ (R10907, EC 1.1.1.363). Catalysed by glucose-6-phosphate 1-dehydrogenase: zwf.
2) D-Glucono-1,5-lactone 6-phosphate <=> 6-Phospho-D-gluconate. D-Glucono-1,5-lactone 6-phosphate + H2O <=> 6-Phospho-D-gluconate (R02035, EC 3.1.1.31). Catalysed by 6-phosphogluconolactonase: pgl (CGERO_05880).
3) 6-Phospho-D-gluconate <=> D-Ribulose 5-phosphate. 6-Phospho-D-gluconate + NADP+ <=> D-Ribulose 5-phosphate + CO2 + NADPH + H+ (R01528, EC 1.1.1.44). Catalysed by 6-phosphogluconate dehydrogenase: gndA (CGERO_05410). Alternatively: 6-Phospho-D-gluconate + NAD+ <=> D-Ribulose 5-phosphate + CO2 + NADH + H+ (R10221, EC 1.1.1.343). Catalysed by 6-phosphogluconate dehydrogenase: gndA.
4) D-Ribulose 5-phosphate <=> D-Xylulose 5-phosphate (R01529, EC 5.1.3.1). Catalysed by ribulose-phosphate 3-epimerase: rpe (CGERO_05950).
5) From the product of step 3: D-Ribulose 5-phosphate <=> D-Ribose 5-phosphate. D-Ribose 5-phosphate <=> D-Ribulose 5-phosphate (R01056, EC 5.3.1.6). Catalysed by ribose 5-phosphate isomerase B: rpiB (CGERO_08325).
6) D-Ribose 5-phosphate + D-Xylulose 5-phosphate <=> Sedoheptulose 7-phosphate + D-Glyceraldehyde 3-phosphate. Sedoheptulose 7-phosphate + D-Glyceraldehyde 3-phosphate <=> D-Ribose 5-phosphate + D-Xylulose 5-phosphate (R01641, EC 2.2.1.1). Catalysed by transketolase: tkt (CGERO_05860).
7) Sedoheptulose 7-phosphate + D-Glyceraldehyde 3-phosphate <=> D-Erythrose 4-phosphate + D-Fructose 6-phosphate (R08575, EC 2.2.1.2). Catalysed by transaldolase: tal (CGERO_05865).
8) D-Erythrose 4-phosphate + D-Xylulose 5-phosphate <=> D-Fructose 6-phosphate + D-Glyceraldehyde 3-phosphate. D-Fructose 6-phosphate + D-Glyceraldehyde 3-phosphate <=> D-Erythrose 4-phosphate + D-Xylulose 5-phosphate (R01067, EC 2.2.1.1). Catalysed by transketolase: tkt.
9) D-Fructose 6-phosphate <=> alpha-D-Glucose 6-phosphate. alpha-D-Glucose 6-phosphate <=> D-Fructose 6-phosphate (R13199, EC 5.3.1.9). Catalysed by glucose-6-phosphate isomerase: pgi (CGERO_03425).
10) alpha-D-Glucose 6-phosphate <=> beta-D-Glucose 6-phosphate (R02739, EC 5.1.3.15, 5.3.1.9). Catalysed by glucose-6-phosphate 1-epimerase: yeaD (CGERO_09785); glucose-6-phosphate isomerase: pgi.

[Reaction sequence 6]
1) Pyruvate <=> (S)-2-Acetolactate. (S)-2-Acetolactate + CO2 <=> 2 Pyruvate (R00226, EC 2.2.1.6). Catalysed by acetolactate synthase I/II/III large subunit: ilvB (CGERO_04845); acetolactate synthase I/III small subunit: ilvH (CGERO_04850).
2) (S)-2-Acetolactate <=> 3-Hydroxy-3-methyl-2-oxobutanoic acid (R05071, EC 1.1.1.86). Catalysed by ketol-acid reductoisomerase: ilvC (CGERO_04855).
3) 3-Hydroxy-3-methyl-2-oxobutanoic acid => (R)-2,3-Dihydroxy-3-methylbutanoate. (R)-2,3-Dihydroxy-3-methylbutanoate + NADP+ <=> 3-Hydroxy-3-methyl-2-oxobutanoic acid + NADPH + H+ (R04440, EC 1.1.1.86). Catalysed by ketol-acid reductoisomerase: ilvC.
- Alternative to steps 2-3: (S)-2-Acetolactate => (R)-2,3-Dihydroxy-3-methylbutanoate. (R)-2,3-Dihydroxy-3-methylbutanoate + NADP+ <=> (S)-2-Acetolactate + NADPH + H+ (R04439, EC 1.1.1.86). Catalysed by ketol-acid reductoisomerase: ilvC.
4) (R)-2,3-Dihydroxy-3-methylbutanoate <=> 3-Methyl-2-oxobutanoic acid. (R)-2,3-Dihydroxy-3-methylbutanoate <=> 3-Methyl-2-oxobutanoic acid + H2O (R04441, EC 4.2.1.9). Catalysed by dihydroxy-acid dehydratase: ilvD (CGERO_04830).
5) 3-Methyl-2-oxobutanoic acid <=> L-Valine. L-Valine + 2-Oxoglutarate <=> 3-Methyl-2-oxobutanoic acid + L-Glutamate (R01214, EC 2.6.1.42). Catalysed by branched-chain amino acid aminotransferase: ilvE (CGERO_07530).
6) New starting compound: 2-Oxobutanoate <=> (S)-2-Aceto-2-hydroxybutanoate. Pyruvate + 2-Oxobutanoate <=> (S)-2-Aceto-2-hydroxybutanoate + CO2 (R08648, EC 2.2.1.6). Catalysed by acetolactate synthase I/II/III large subunit: ilvB; acetolactate synthase I/III small subunit: ilvH.
7) (S)-2-Aceto-2-hydroxybutanoate <=> (R)-3-Hydroxy-3-methyl-2-oxopentanoate (R05069, EC 1.1.1.86). Catalysed by ketol-acid reductoisomerase: ilvC.
8) (R)-3-Hydroxy-3-methyl-2-oxopentanoate => (R)-2,3-Dihydroxy-3-methylpentanoate. (R)-2,3-Dihydroxy-3-methylpentanoate + NADP+ <=> (R)-3-Hydroxy-3-methyl-2-oxopentanoate + NADPH + H+ (R05068, EC 1.1.1.86). Catalysed by ketol-acid reductoisomerase: ilvC.
9) (R)-2,3-Dihydroxy-3-methylpentanoate <=> (S)-3-Methyl-2-oxopentanoic acid. (R)-2,3-Dihydroxy-3-methylpentanoate <=> (S)-3-Methyl-2-oxopentanoic acid + H2O (R05070, EC 4.2.1.9). Catalysed by dihydroxy-acid dehydratase: ilvD.
10) (S)-3-Methyl-2-oxopentanoic acid <=> L-Isoleucine. L-Isoleucine + 2-Oxoglutarate <=> (S)-3-Methyl-2-oxopentanoic acid + L-Glutamate (R02199, EC 2.6.1.42). Catalysed by branched-chain amino acid aminotransferase: ilvE.

[Reaction sequence 7]
1) alpha-D-Glucose <=> alpha-D-Glucose 6-phosphate. ATP + alpha-D-Glucose <=> ADP + alpha-D-Glucose 6-phosphate (R01786, EC 2.7.1.2). Catalysed by glucokinase: glkA (CGERO_07450), nagK (CGERO_09000). Alternatively: Polyphosphate + alpha-D-Glucose <=> Polyphosphate + alpha-D-Glucose 6-phosphate (R02189, EC 2.7.1.63). Catalysed by polyphosphate glucokinase: ppgK (CGERO_06375).
2) alpha-D-Glucose 6-phosphate <=> D-Fructose 6-phosphate. Reaction R13199 (pgi), as in step 9 of reaction sequence 5.
3) D-Fructose 6-phosphate <=> D-Fructose 1,6-bisphosphate. ATP + D-Fructose 6-phosphate <=> ADP + D-Fructose 1,6-bisphosphate (R00756, EC 2.7.1.11). Catalysed by ATP-dependent phosphofructokinase / diphosphate-dependent phosphofructokinase: pfkA (CGERO_04790).
4) D-Fructose 1,6-bisphosphate <=> Glycerone phosphate + D-Glyceraldehyde 3-phosphate (R01068, EC 4.1.2.13). Catalysed by fructose-bisphosphate aldolase, class II: fba (CGERO_01350).
5) Glycerone phosphate <=> D-Glyceraldehyde 3-phosphate. D-Glyceraldehyde 3-phosphate <=> Glycerone phosphate (R01015, EC 5.3.1.1). Catalysed by triosephosphate isomerase (TIM): tpiA (CGERO_05890).
6) D-Glyceraldehyde 3-phosphate <=> 3-Phospho-D-glyceroyl phosphate. D-Glyceraldehyde 3-phosphate + Orthophosphate + NAD+ <=> 3-Phospho-D-glyceroyl phosphate + NADH + H+ (R01061, EC 1.2.1.12). Catalysed by glyceraldehyde 3-phosphate dehydrogenase (phosphorylating): gap1 (CGERO_03700), gap2 (CGERO_05900).
7) 3-Phospho-D-glyceroyl phosphate <=> 3-Phospho-D-glycerate. ATP + 3-Phospho-D-glycerate <=> ADP + 3-Phospho-D-glyceroyl phosphate (R01512, EC 2.7.2.3). Catalysed by phosphoglycerate kinase: pgk (CGERO_05895).
8) 3-Phospho-D-glycerate <=> 2-Phospho-D-glycerate. 2-Phospho-D-glycerate <=> 3-Phospho-D-glycerate (R01518, EC 5.4.2.11). Catalysed by 2,3-bisphosphoglycerate-dependent phosphoglycerate mutase: gpmA (CGERO_09775).
9) 2-Phospho-D-glycerate <=> Phosphoenolpyruvate. 2-Phospho-D-glycerate <=> Phosphoenolpyruvate + H2O (R00658, EC 4.2.1.11). Catalysed by enolase 1/2/3: eno (CGERO_03800).
10) Phosphoenolpyruvate <=> Pyruvate. ATP + Pyruvate <=> ADP + Phosphoenolpyruvate (R00200, EC 2.7.1.40). Catalysed by pyruvate kinase: pyk (CGERO_07105).

[Reaction sequence 8]
1) 5-Phospho-alpha-D-ribose 1-diphosphate <=> 1-(5-Phospho-D-ribosyl)-ATP. 1-(5-Phospho-D-ribosyl)-ATP + Diphosphate <=> ATP + 5-Phospho-alpha-D-ribose 1-diphosphate (R01071, EC 2.4.2.17). Catalysed by ATP phosphoribosyltransferase: hisG (CGERO_05600).
2) 1-(5-Phospho-D-ribosyl)-ATP <=> Phosphoribosyl-AMP. 1-(5-Phospho-D-ribosyl)-ATP + H2O <=> Phosphoribosyl-AMP + Diphosphate (R04035, EC 3.6.1.31). Catalysed by phosphoribosyl-ATP pyrophosphohydrolase: hisE (CGERO_05605).
3) Phosphoribosyl-AMP <=> 5-(5-Phospho-D-ribosylaminoformimino)-1-(5-phosphoribosyl)-imidazole-4-carboxamide. Phosphoribosyl-AMP + H2O <=> 5-(5-Phospho-D-ribosylaminoformimino)-1-(5-phosphoribosyl)-imidazole-4-carboxamide (R04037, EC 3.5.4.19). Catalysed by phosphoribosyl-AMP cyclohydrolase: CGERO_07125.
4) 5-(5-Phospho-D-ribosylaminoformimino)-1-(5-phosphoribosyl)-imidazole-4-carboxamide <=> N-(5'-Phospho-D-1'-ribulosylformimino)-5-amino-1-(5''-phospho-D-ribosyl)-4-imidazolecarboxamide (R04640, EC 5.3.1.16). Catalysed by phosphoribosyl isomerase A: hisA (CGERO_07140).
5) N-(5'-Phospho-D-1'-ribulosylformimino)-5-amino-1-(5''-phospho-D-ribosyl)-4-imidazolecarboxamide <=> D-erythro-1-(Imidazol-4-yl)glycerol 3-phosphate. N-(5'-Phospho-D-1'-ribulosylformimino)-5-amino-1-(5''-phospho-D-ribosyl)-4-imidazolecarboxamide + L-Glutamine <=> D-erythro-1-(Imidazol-4-yl)glycerol 3-phosphate + 1-(5'-Phosphoribosyl)-5-amino-4-imidazolecarboxamide + L-Glutamate (R04558, EC 4.3.2.10). Catalysed by imidazole glycerol-phosphate synthase subunit HisF: hisF (CGERO_07130); imidazole glycerol-phosphate synthase subunit HisH: hisH (CGERO_07145).
6) D-erythro-1-(Imidazol-4-yl)glycerol 3-phosphate <=> 3-(Imidazol-4-yl)-2-oxopropyl phosphate. D-erythro-1-(Imidazol-4-yl)glycerol 3-phosphate <=> 3-(Imidazol-4-yl)-2-oxopropyl phosphate + H2O (R03457, EC 4.2.1.19). Catalysed by imidazoleglycerol-phosphate dehydratase: hisB (CGERO_07160).
7) 3-(Imidazol-4-yl)-2-oxopropyl phosphate <=> L-Histidinol phosphate. L-Histidinol phosphate + 2-Oxoglutarate <=> 3-(Imidazol-4-yl)-2-oxopropyl phosphate + L-Glutamate (R03243, EC 2.6.1.9). Catalysed by histidinol-phosphate aminotransferase: hisC (CGERO_07165), cobD (CGERO_07730), pat (CGERO_10405).
8) L-Histidinol phosphate <=> L-Histidinol. L-Histidinol phosphate + H2O <=> L-Histidinol + Orthophosphate (R03013, EC 3.1.3.15). Catalysed by histidinol-phosphatase: hisN (CGERO_02970).

This pathway is Metabolic pathways - Corynebacterium geronticis.
KEGG pathway cgk01100
Class: Pathway map
